One subsystem of KBase model GCF_000021885.1, a genome-scale metabolic model of Glaesserella parasuis SH0165: 15 reactions and 16 genes.
The model file names no subsystems; reactions are grouped by the subsystem or pathway that their identifiers have in BiGG, VMH, KEGG or MetaCyc, so a group may be only a fragment of its pathway.

1. N-Acetylneuraminate pyruvate-lyase (N-acetyl-D-mannosamine-forming), EC 2.7.1.59, 4.1.3.3, 4.2.1.66
   Neu5Ac ⇌ Pyruvate + N-Acetyl-D-mannosamine  (cytosol)
   Genes: HAPS_RS02010

2. ATP:N-acyl-D-mannosamine 6-phosphotransferase, EC 2.7.1.60
   ATP + N-Acetyl-D-mannosamine ⇌ ADP + H+ + N-Acetylmannosamine 6-phosphate  (cytosol)
   Genes: HAPS_RS05905

3. N-Acetyl-D-glucosamine 6-phosphate 2-epimerase, EC 5.1.3.9
   N-Acetyl-D-glucosamine 6-phosphate ⇌ N-Acetylmannosamine 6-phosphate  (cytosol)
   Genes: HAPS_RS05910

4. CTP:N-acetylneuraminate cytidylyltransferase, EC 2.7.7.43
   CTP + Neu5Ac → PPi + H+ + CMP-N-acetylneuraminate  (cytosol)
   Genes: HAPS_RS00200 and HAPS_RS10720 and HAPS_RS09150

5. N-Acetyl-D-glucosamine-6-phosphate amidohydrolase, EC 3.5.1.25
   H2O + N-Acetyl-D-glucosamine 6-phosphate ⇌ Acetate + D-Glucosamine phosphate  (cytosol)
   Genes: HAPS_RS10050

6. D-glucosamine-6-phosphate aminohydrolase (ketol isomerizing), EC 3.5.99.6
   H2O + D-Glucosamine phosphate → NH3 + D-fructose-6-phosphate  (cytosol)
   Genes: HAPS_RS10055

7. D-Glucosamine 1-phosphate 1,6-phosphomutase, EC 5.4.2.10
   D-Glucosamine1-phosphate ⇌ D-Glucosamine phosphate  (cytosol)
   Genes: HAPS_RS04145 and HAPS_RS05075

8. UDP-N-acetylmuramate:NADP+ oxidoreductase, EC 1.1.1.158, 1.3.1.98
   NADP + UDP-MurNAc ⇌ NADPH + H+ + UDP-N-acetylglucosamine enolpyruvate  (cytosol)
   Genes: HAPS_RS06315

9. Phosphoenolpyruvate:UDP-N-acetyl-D-glucosamine 1-carboxyvinyl-transferase, EC 2.5.1.7
   UDP-N-acetylglucosamine + Phosphoenolpyruvate ⇌ Phosphate + UDP-N-acetylglucosamine enolpyruvate  (cytosol)
   Genes: HAPS_RS03600

10. Acetyl-CoA:D-glucosamine-1-phosphate N-acetyltransferase, EC 2.3.1.157
   Acetyl-CoA + D-Glucosamine1-phosphate → CoA + H+ + N-Acetyl-D-glucosamine1-phosphate  (cytosol)
   Genes: HAPS_RS01075

11. UTP:N-acetyl-alpha-D-glucosamine-1-phosphate uridylyltransferase, EC 2.7.7.23
   UTP + N-Acetyl-D-glucosamine1-phosphate ⇌ PPi + UDP-N-acetylglucosamine  (cytosol)
   Genes: HAPS_RS01075

12. UDP-N-acetyl-D-glucosamine 2-epimerase, EC 3.2.1.183, 5.1.3.14
   H2O + UDP-N-acetylglucosamine → UDP + N-Acetyl-D-mannosamine  (cytosol)
   Genes: HAPS_RS08595

13. UDP-N-acetyl-D-glucosamine 4-epimerase, EC 5.1.3.2, 5.1.3.7
   UDP-N-acetylglucosamine ⇌ UDP-N-acetyl-D-galactosamine  (cytosol)
   Genes: HAPS_RS05040

14. UDP-N-acetyl-D-glucosamine 2-epimerase, EC 5.1.3.14
   UDP-N-acetylglucosamine ⇌ UDP-N-acetyl-D-mannosamine  (cytosol)
   Genes: HAPS_RS08595

15. UDP-N-acetyl-D-mannosamine:NAD+ 1-oxidoreductase, EC 1.1.1.-, 1.1.1.336
   H2O + 2 NAD + UDP-N-acetyl-D-mannosamine ⇌ 2 NADH + 3 H+ + UDP-N-acetyl-D-mannosaminouronate  (cytosol)
   Genes: HAPS_RS08600

Genes: HAPS_RS02010, HAPS_RS00200, HAPS_RS10720, HAPS_RS09150, HAPS_RS08595, HAPS_RS05040, HAPS_RS10050, HAPS_RS08600, HAPS_RS05905, HAPS_RS10055, HAPS_RS05910, HAPS_RS06315, HAPS_RS03600, HAPS_RS01075, HAPS_RS04145, HAPS_RS05075

Subsystem: Amino sugar and nucleotide sugar metabolism